Organism: Rattus norvegicus
Category: Metabolic

## Summary
A triglyceride (TG, triacylglycerol, TAG, or triacylglyceride) is an ester derived from glycerol and three fatty acids. Triglycerides are the main constituents of body fat in humans and other animals, as well as vegetable fat. They are also present in the blood to enable the bidirectional transference of adipose fat and blood glucose from the liver, and are a major component of human skin oils (Wikipedia). De novo biosynthesis of triglycerides is also known as the phosphatidic acid pathway, and it is mainly associated with the liver and adipose tissue. All membrane-localized enzymes are coloured dark green in the image. First, dihydroxyacetone phosphate (or glycerone phosphate) from glycolysis is used by the cytosolic enzyme glycerol-3-phosphate dehydrogenase [NAD(+)] to synthesize sn-glycerol 3-phosphate. Second, the mitochondrial outer membrane enzyme glycerol-3-phosphate acyltransferase esterifies an acyl-group to the sn-1 position of sn-glycerol 3-phosphate to form 1-acyl-sn-glycerol 3-phosphate (lysophosphatidic acid or LPA). The next three steps are localized to the endoplasmic reticulum membrane. The enzyme 1-acyl-sn-glycerol-3-phosphate acyltransferase converts LPA into phosphatidic acid (1,2-diacyl-sn-glycerol 3-phosphate) by esterifying an acyl-group to the sn-2 position of the glycerol backbone. Next, magnesium-dependent phosphatidate phosphatase catalyzes the conversion of phosphatidic acid into diacylglycerol. Last, the enzyme diacylglycerol O-acyltransferase synthesizes triacylglycerol from diacylglycerol and a fatty acyl-CoA.

## Steps
1. NADH + Dihydroxyacetone phosphate + Hydrogen Ion => NAD + Glycerol 3-phosphate; catalysed by Glycerol-3-phosphate dehydrogenase [NAD(+)], cytoplasmic (Gpd1l)
2. Isodocosanoyl-CoA + Glycerol 3-phosphate => Coenzyme A + LPA(i-22:0/0:0); catalysed by Glycerol-3-phosphate acyltransferase 2, mitochondrial (Gpat2)
3. Transport: LPA(i-22:0/0:0) [Mitochondrial Outer Membrane] => LPA(i-22:0/0:0) [Endoplasmic Reticulum Membrane]
4. LPA(i-22:0/0:0) + Tetradecanoyl-CoA => Coenzyme A + PA(i-22:0/14:0); catalysed by 1-acylglycerol-3-phosphate O-acyltransferase 1
5. PA(i-22:0/14:0) + Water => DG(i-22:0/14:0/0:0) + Phosphate; catalysed by Lipin 2
6. DG(i-22:0/14:0/0:0) + Stearoyl-CoA => TG(i-22:0/14:0/18:0) + Coenzyme A; catalysed by Diacylglycerol O-acyltransferase (Dgat1)

## Linked pathways
Glycolysis via Dihydroxyacetone phosphate

## Proteins
Glycerol-3-phosphate dehydrogenase [NAD(+)] (Gpd1l, D3ZAP9); Glycerol-3-phosphate acyltransferase 2, mitochondrial (Gpat2, D3ZI76); 1-acylglycerol-3-phosphate O-acyltransferase 1; Lipin 2; Diacylglycerol O-acyltransferase 1 (Dgat1, Q9ERM3)

## Metabolites
Coenzyme A; DG(i-22:0/14:0/0:0); Dihydroxyacetone phosphate; Glycerol 3-phosphate; Hydrogen Ion; Isodocosanoyl-CoA; LPA(i-22:0/0:0); NAD; NADH; PA(i-22:0/14:0); Phosphate; Stearoyl-CoA; TG(i-22:0/14:0/18:0); Tetradecanoyl-CoA; Water

Pathway: De Novo Triacylglycerol Biosynthesis TG(i-22:0/14:0/18:0) (SMP0107819, PW108860)